# Sulfur cycle - Mycolicibacterium crocinum
KEGG pathway mcro01320
Organism: Mycolicibacterium crocinum (Prokaryotes > Bacteria > Actinomycetota > Mycolicibacterium)
Derived from the reference map by orthology, which does not show that the pathway is active here.
Class: Pathway map

Assimilatory sulfate reduction, sulfate => H2S (module M00176, complete in this genome)
1. Sulfate => Adenylyl sulfate. ATP + Sulfate <=> Diphosphate + Adenylyl sulfate (R00529, EC 2.7.7.4). Catalysed by bifunctional enzyme CysN/CysC: cysN (MI149_22625); sulfate adenylyltransferase subunit 2: cysD (MI149_22630).
2. Adenylyl sulfate => 3'-Phosphoadenylyl sulfate. ATP + Adenylyl sulfate <=> ADP + 3'-Phosphoadenylyl sulfate (R00509, EC 2.7.1.25). Catalysed by bifunctional enzyme CysN/CysC: cysN.
3. 3'-Phosphoadenylyl sulfate => Sulfite. Thioredoxin + 3'-Phosphoadenylyl sulfate <=> Thioredoxin disulfide + Sulfite + Adenosine 3',5'-bisphosphate (R02021, EC 1.8.4.8). Catalysed by phosphoadenosine phosphosulfate reductase: MI149_20130.
4. Sulfite => Hydrogen sulfide. Hydrogen sulfide + 3 NADP+ + 3 H2O <=> Sulfite + 3 NADPH + 3 H+ (R00858, EC 1.8.1.2). Catalysed by sulfite reductase (NADPH) flavoprotein alpha-component: MI149_11245, MI149_14485. Alternatively: Hydrogen sulfide + 6 Oxidized ferredoxin + 3 H2O <=> Sulfite + 6 Reduced ferredoxin + 6 H+ (R00859, EC 1.8.7.1). Catalysed by sulfite reductase (ferredoxin): MI149_20125.

Further reactions
* Hydrogen sulfide => L-Cysteine. O-Acetyl-L-serine + Hydrogen sulfide <=> L-Cysteine + Acetate (R00897, EC 2.5.1.47). Catalysed by cysteine synthase: MI149_07660, MI149_26950, cysK (MI149_27810).

Modules complete in this genome
* Cysteine biosynthesis, serine => cysteine (M00021)
* Assimilatory sulfate reduction, sulfate => H2S (M00176)
